One subsystem of 1283.980 (emmamglass/PATHGENN), a genome-scale metabolic model of Staphylococcus haemolyticus: 4 reactions and 1 gene.
The model file names no subsystems; reactions are grouped by the subsystem or pathway that their identifiers have in BiGG, VMH, KEGG or MetaCyc, so a group may be only a fragment of its pathway.
The model names genes by KEGG entries, such as cbb:CLD_2374. These are probably homologs, not this organism's own genes.

1. Glycochenodeoxycholate amidohydrolase, EC 3.5.1.24
   Glycochenodeoxycholate + H2O ⇌ Chenodiol + Glycine  (cytosol)
   Genes: cbb:CLD_2374

2. Glycocholate amidohydrolase, EC 3.5.1.24
   Glycocholate + H2O ⇌ Cholate + Glycine  (cytosol)
   Genes: cbb:CLD_2374

3. Taurocholate amidohydrolase, EC 3.5.1.24
   Taurocholate + H2O ⇌ Taurine + Cholate  (cytosol)
   Genes: cbb:CLD_2374

4. chenodeoxycholoyltaurine amidohydrolase, EC 3.5.1.24, 3.5.1.74
   Taurochenodeoxycholate + H2O ⇌ Taurine + Chenodiol  (cytosol)
   Genes: cbb:CLD_2374

Subsystem: Primary bile acid biosynthesis